# Cardiolipin Biosynthesis CL(18:2(9Z,12Z)/18:4(6Z,9Z,12Z,15Z)/22:5(7Z,10Z,13Z,16Z,19Z)/16:1(9Z)) (SMP0217893)

Organism: Homo sapiens
Category: Metabolite Pathway / Metabolic

## Description
Cardiolipin (CL) is an important component of the inner mitochondrial membrane where it constitutes about 20% of the total lipid composition. It is essential for the optimal function of numerous enzymes that are involved in mitochondrial energy metabolism (Wikipedia). Cardiolipin biosynthesis occurs mainly in the mitochondria, but there also exists an alternative synthesis route for CDP-diacylglycerol that takes place in the endoplasmic reticulum. This second route may supplement this pathway. All membrane-localized enzymes are coloured dark green in the image. First, dihydroxyacetone phosphate (or glycerone phosphate) from glycolysis is used by the cytosolic enzyme glycerol-3-phosphate dehydrogenase [NAD(+)] to synthesize sn-glycerol 3-phosphate. Second, the mitochondrial outer membrane enzyme glycerol-3-phosphate acyltransferase esterifies an acyl-group to the sn-1 position of sn-glycerol 3-phosphate to form 1-acyl-sn-glycerol 3-phosphate (lysophosphatidic acid or LPA). Third, the enzyme 1-acyl-sn-glycerol-3-phosphate acyltransferase converts LPA into phosphatidic acid (PA or 1,2-diacyl-sn-glycerol 3-phosphate) by esterifying an acyl-group to the sn-2 position of the glycerol backbone. PA is then transferred to the inner mitochondrial membrane to continue cardiolipin synthesis. Fourth, magnesium-dependent phosphatidate cytidylyltransferase catalyzes the conversion of PA into CDP-diacylglycerol. Fifth, CDP-diacylglycerol--glycerol-3-phosphate 3-phosphatidyltransferase synthesizes phosphatidylglycerophosphate (PGP). Sixth, phosphatidylglycerophosphatase and protein-tyrosine phosphatase dephosphorylates PGP to form phosphatidylglycerol (PG). Last, cardiolipin synthase catalyzes the synthesis of cardiolipin by transferring a phosphatidyl group from a second CDP-diacylglycerol to PG. It requires a divalent metal cation cofactor.

## References
PMID 16678169, PMID 21173190, PMID 22409430, PMID 18238778, PMID 24549054, PMID 7772607, PMID 14702039, PMID 17974005